Transport, extracellular in Microbacterium paraoxydans DSM 15019
Subsystem of EMBL GEMs Microbacterium paraoxydans DSM 15019, a genome-scale metabolic model of Microbacterium paraoxydans DSM 15019. It holds 36 reactions and 29 genes.
The model file names no subsystems; reactions are grouped by the subsystem or pathway that their identifiers have in BiGG, VMH, KEGG or MetaCyc, so a group may be only a fragment of its pathway.

reaction | equation | compartment | EC | gene rule | PMID
4 aminobutyrate reversible transport in via proton symport | 4-Aminobutanoate [extracellular space] + H+ [extracellular space] <-> 4-Aminobutanoate [cytosol] + H+ [cytosol] | several | - | WP_060922815.1 | -
Acetoacetate transport via proton symport | Acetoacetate [extracellular space] + H+ [extracellular space] <-> Acetoacetate [cytosol] + H+ [cytosol] | several | - | - | -
Acetaldehyde reversible transport | Acetaldehyde [extracellular space] <-> Acetaldehyde [cytosol] | several | - | none (spontaneous) | -
L alanine reversible transport via proton symport | L-Alanine [extracellular space] + H+ [extracellular space] <-> L-Alanine [cytosol] + H+ [cytosol] | several | - | WP_060921375.1 or WP_060923540.1 | -
L arganine reversible transport via proton symport | L-Arginine [extracellular space] + H+ [extracellular space] -> L-Arginine [cytosol] + H+ [cytosol] | several | - | WP_060922901.1 | -
ARGtiDF | L-Arginine [extracellular space] <-> L-Arginine [cytosol] | several | - | WP_060921907.1 | -
L-asparate transport via proton symport (3 H) | L-Aspartate [extracellular space] + 3 H+ [extracellular space] -> L-Aspartate [cytosol] + 3 H+ [cytosol] | several | - | WP_060923248.1 | -
Butyrate transport via proton symport, reversible | Butyrate (n-C4:0) [extracellular space] + H+ [extracellular space] <-> Butyrate (n-C4:0) [cytosol] + H+ [cytosol] | several | - | - | -
CO2 transporter via diffusion | CO2 [extracellular space] <-> CO2 [cytosol] | several | - | none (spontaneous) | -
Deoxyadenosine transport in via proton symport | Deoxyadenosine [extracellular space] + H+ [extracellular space] -> Deoxyadenosine [cytosol] + H+ [cytosol] | several | - | WP_060922419.1 | -
Deoxyribose transport via ABC system | ATP [cytosol] + H2O [cytosol] + Deoxyribose [extracellular space] -> ADP [cytosol] + H+ [cytosol] + Phosphate [cytosol] + Deoxyribose [cytosol] | several | - | rbsD and WP_060921424.1 and WP_060922365.1 and WP_060923162.1 | -
Fumarate transport via proton symport (3 H) | Fumarate [extracellular space] + 3 H+ [extracellular space] -> Fumarate [cytosol] + 3 H+ [cytosol] | several | - | WP_060923248.1 | -
Glyceraldehyde facilitated diffusion | D-Glyceraldehyde [extracellular space] <-> D-Glyceraldehyde [cytosol] | several | - | AC5LWX_RS08000 | -
Glycerol transport via channel | Glycerol [cytosol] <-> Glycerol [extracellular space] | several | - | AC5LWX_RS08000 | -
Glycine reversible transport via proton symport | Glycine [extracellular space] + H+ [extracellular space] <-> Glycine [cytosol] + H+ [cytosol] | several | - | WP_060923540.1 | -
Guanosine transport in via proton symport | Guanosine [extracellular space] + H+ [extracellular space] -> Guanosine [cytosol] + H+ [cytosol] | several | - | WP_060922419.1 | -
Guanine reversible transport via proton symport | Guanine [extracellular space] + H+ [extracellular space] -> Guanine [cytosol] + H+ [cytosol] | several | - | WP_060923024.1 | -
H2O transport via diffusion | H2O [extracellular space] <-> H2O [cytosol] | several | - | none (spontaneous) | -
H2St | Hydrogen sulfide [extracellular space] <-> Hydrogen sulfide [cytosol] | several | - | none (spontaneous) | -
Hypoxanthine reversible transport via proton symport | H+ [extracellular space] + Hypoxanthine [extracellular space] -> H+ [cytosol] + Hypoxanthine [cytosol] | several | - | WP_060923024.1 | -
L-idonate transport via proton symport, reversible | H+ [extracellular space] + L-Idonate [extracellular space] <-> H+ [cytosol] + L-Idonate [cytosol] | several | 3.6.3 | AC5LWX_RS13660 | -
Potassium reversible transport  via proton symport | H+ [extracellular space] + Potassium [extracellular space] -> H+ [cytosol] + Potassium [cytosol] | several | - | AC5LWX_RS03390 or AC5LWX_RS05420 or (AC5LWX_RS03395 and AC5LWX_RS03390) | -
LYStiDF | L-Lysine [extracellular space] <-> L-Lysine [cytosol] | several | - | WP_060921907.1 | -
Malate transport via proton symport (3 H) | 3 H+ [extracellular space] + L-Malate [extracellular space] -> 3 H+ [cytosol] + L-Malate [cytosol] | several | - | WP_060923248.1 | -
Sodium proton antiporter  HNA is 11 | Sodium [cytosol] + H+ [extracellular space] -> H+ [cytosol] + Sodium [extracellular space] | several | - | WP_025105197.1 or AC5LWX_RS12340 or WP_060921615.1 or AC5LWX_RS00300 or AC5LWX_RS00295 or WP_060922027.1 or WP_060922825.1 or WP_060923309.1 | -
Ammonia reversible transport | Ammonium [extracellular space] <-> Ammonium [cytosol] | several | - | AC5LWX_RS09150 (can also be spontaneous) | -
NMN permease | NMN [extracellular space] -> NMN [cytosol] | several | - | WP_060923478.1 | -
NO transport (diffusion) | Nitric oxide [extracellular space] <-> Nitric oxide [cytosol] | several | - | - | -
O2 transport  diffusion | O2 [extracellular space] <-> O2 [cytosol] | several | - | none (spontaneous) | -
Ornithine transport via diffusion | Ornithine [extracellular space] <-> Ornithine [cytosol] | several | - | WP_060921907.1 | -
Pantothenate reversible transport via proton symport | H+ [extracellular space] + (R)-Pantothenate [extracellular space] <-> H+ [cytosol] + (R)-Pantothenate [cytosol] | several | - | AC5LWX_RS12730 | -
Spermidine transport out via proton antiport | Spermidine [cytosol] + H+ [extracellular space] -> H+ [cytosol] + Spermidine [extracellular space] | several | - | WP_060922397.1 | -
Succintate transport via proton symport (3 H) | 3 H+ [extracellular space] + Succinate [extracellular space] -> 3 H+ [cytosol] + Succinate [cytosol] | several | - | WP_060923248.1 | -
Thiamine transport in via proton symport | H+ [extracellular space] + Thiamin [extracellular space] -> H+ [cytosol] + Thiamin [cytosol] | several | - | - | -
Urea transport via facilitate diffusion | Urea [extracellular space] <-> Urea [cytosol] | several | - | AC5LWX_RS08000 | -
Xanthosine transport in via proton symport | H+ [extracellular space] + Xanthosine [extracellular space] <-> H+ [cytosol] + Xanthosine [cytosol] | several | - | WP_060922419.1 | -

Genes: WP_060922815.1, WP_060921375.1, WP_060923540.1, WP_060922901.1, WP_060921907.1, WP_060923248.1, WP_060922419.1, rbsD, WP_060921424.1, WP_060922365.1, WP_060923162.1, AC5LWX_RS08000, WP_060923024.1, AC5LWX_RS13660, AC5LWX_RS03390, AC5LWX_RS05420, AC5LWX_RS03395, WP_025105197.1, AC5LWX_RS12340, WP_060921615.1, AC5LWX_RS00300, AC5LWX_RS00295, WP_060922027.1, WP_060922825.1, WP_060923309.1, AC5LWX_RS09150, WP_060923478.1, AC5LWX_RS12730, WP_060922397.1